Path2Models BMID000000142383: Biotin metabolism
Organism: Halanaerobium praevalens (strain ATCC 33744 / DSM 2228 / GSL)
9 reactions and 5 genes.
The model assigns no subsystems; reactions are grouped by the KEGG pathway of their KEGG reaction, so a group may be only a fragment of its pathway. Arrows are two-way because the pipeline did not curate directions.

- H(+) + AMP + Holo-[carboxylase] <=> biotinyl-5'-AMP + Apo-[carboxylase] in the intracellular. Biotinyl-5'-AMP:apo-[carboxylase] ligase (AMP-forming) (EC 6.3.4.10, 6.3.4.11, 6.3.4.15, 6.3.4.9), encoded by Hprae_1725.
- H(+) + ATP + biotin <=> diphosphate(3-) + biotinyl-5'-AMP in the intracellular. biotin:CoA ligase (AMP-forming) (EC 6.2.1.11, 6.3.4.10, 6.3.4.11, 6.3.4.15, 6.3.4.9), encoded by Hprae_1725.
- 2 H(+) + dethiobiotin(1-) + 2 S-adenosyl-L-methionine + 2 e(-) + a sulfur acceptor <=> biotin + 2 5'-deoxyadenosine + 2 L-methionine zwitterion in the intracellular. dethiobiotin:sulfur sulfurtransferase (EC 2.8.1.6), encoded by Hprae_0432.
- H(+) + NADPH + 3-Ketoglutaryl-[acp] methyl ester <=> NADP(+) + 3-Hydroxyglutaryl-[acp] methyl ester in the intracellular. 3-hydroxyglutaryl-[acp]-methyl-ester:NADP+ oxidoreductase (EC 1.1.1.100), encoded by Hprae_0778.
- H2O + Enoylglutaryl-[acp] methyl ester <=> 3-Hydroxyglutaryl-[acp] methyl ester in the intracellular. 3-hydroxyglutaryl-[acp]-methyl-ester hydro-lyase (EC 4.2.1.59), encoded by Hprae_1944.
- H(+) + NADPH + 3-Ketopimeloyl-[acp] methyl ester <=> NADP(+) + 3-Hydroxypimeloyl-[acp] methyl ester in the intracellular. 3-hydroxypimeloyl-[acp]-methyl-ester:NADP+ oxidoreductase (EC 1.1.1.100), encoded by Hprae_0778.
- H2O + Enoylpimeloyl-[acp] methyl ester <=> 3-Hydroxypimeloyl-[acp] methyl ester in the intracellular. 3-hydroxypimeloyl-[acp]-methyl-ester hydro-lyase (EC 4.2.1.59), encoded by Hprae_1944.
- CO(2) + holo-[acyl-carrier protein] + 3-Ketopimeloyl-[acp] methyl ester <=> carboxyacetyl-[acyl-carrier protein] + Glutaryl-[acp] methyl ester in the intracellular. glutaryl-[acp]-methyl-ester:malonyl-[acyl-carrier protein] C-acyltransferase (decarboxylating) (EC 2.3.1.179, 2.3.1.41), encoded by Hprae_1253.
- CO(2) + holo-[acyl-carrier protein] + 3-Ketoglutaryl-[acp] methyl ester <=> carboxyacetyl-[acyl-carrier protein] + Malonyl-[acp] methyl ester in the intracellular. malonyl-[acyl-carrier protein]-methyl-ester:malonyl-[acyl-carrier protein] C-acyltransferase (EC 2.3.1.179, 2.3.1.41), encoded by Hprae_1253.

Genes: Hprae_1725, Hprae_0432, Hprae_0778, Hprae_1944, Hprae_1253